One subsystem of Lactobacillus plantarum strain P73 (Tjmoutinho/Lactobacillus), a genome-scale metabolic model of Lactiplantibacillus plantarum: 4 reactions and 7 genes.
The model file names no subsystems; reactions are grouped by the subsystem or pathway that their identifiers have in BiGG, VMH, KEGG or MetaCyc, so a group may be only a fragment of its pathway.

1. Sedoheptulose 1,7-bisphosphate D-glyceraldehyde-3-phosphate-lyase, EC 4.1.2.-, 4.1.2.13
   Sedoheptulose 1,7-bisphosphate <-> Glycerone-phosphate + D-Erythrose4-phosphate  (cytosol)
   Genes: 1590_._334_._peg_._1667

2. D-Fructose 6-phosphate:D-glyceraldehyde-3-phosphate glycolaldehyde transferase, EC 2.2.1.1
   D-fructose-6-phosphate + Glyceraldehyde3-phosphate <-> D-Xylulose5-phosphate + D-Erythrose4-phosphate  (cytosol)
   Genes: 1590_._334_._peg_._1133 or 1590_._334_._peg_._1134 or 1590_._334_._peg_._165

3. Sedoheptulose 1,7-bisphosphate 1-phosphohydrolase, EC 3.1.3.11, 3.1.3.37
   H2O + Sedoheptulose 1,7-bisphosphate -> Phosphate + Sedoheptulose7-phosphate  (cytosol)
   Genes: 1590_._334_._peg_._1969

4. D-fructose-6-phosphate D-erythrose-4-phosphate-lyase (adding phosphate; acetyl-phosphate-forming), EC 4.1.2.22
   Phosphate + D-fructose-6-phosphate -> H2O + Acetylphosphate + D-Erythrose4-phosphate  (cytosol)
   Genes: 1590_._334_._peg_._178 or 1590_._334_._peg_._2033

Subsystem: Carbon fixation in photosynthetic organisms